De Novo Triacylglycerol Biosynthesis TG(15:0/20:2(11Z,14Z)/24:0) (SMP0073764, PW074780)

Organism: Bos taurus
Category: Metabolic

Summary
A triglyceride (TG, triacylglycerol, TAG, or triacylglyceride) is an ester derived from glycerol and three fatty acids. Triglycerides are the main constituents of body fat in humans and other animals, as well as vegetable fat. They are also present in the blood to enable the bidirectional transference of adipose fat and blood glucose from the liver, and are a major component of human skin oils (Wikipedia). De novo biosynthesis of triglycerides is also known as the phosphatidic acid pathway, and it is mainly associated with the liver and adipose tissue. All membrane-localized enzymes are coloured dark green in the image. First, dihydroxyacetone phosphate (or glycerone phosphate) from glycolysis is used by the cytosolic enzyme glycerol-3-phosphate dehydrogenase [NAD(+)] to synthesize sn-glycerol 3-phosphate. Second, the mitochondrial outer membrane enzyme glycerol-3-phosphate acyltransferase esterifies an acyl-group to the sn-1 position of sn-glycerol 3-phosphate to form 1-acyl-sn-glycerol 3-phosphate (lysophosphatidic acid or LPA). The next three steps are localized to the endoplasmic reticulum membrane. The enzyme 1-acyl-sn-glycerol-3-phosphate acyltransferase converts LPA into phosphatidic acid (1,2-diacyl-sn-glycerol 3-phosphate) by esterifying an acyl-group to the sn-2 position of the glycerol backbone. Next, magnesium-dependent phosphatidate phosphatase catalyzes the conversion of phosphatidic acid into diacylglycerol. Last, the enzyme diacylglycerol O-acyltransferase synthesizes triacylglycerol from diacylglycerol and a fatty acyl-CoA.

Proteins
Glycerol-3-phosphate dehydrogenase [NAD(+)], cytoplasmic (GPD1, Q5EA88); Dihydroxyacetone phosphate acyltransferase (GNPAT, A4IF87); Lipin 1 (LPIN1, E1BPE8); Diacylglycerol O-acyltransferase 1 (DGAT1, Q8MK44); 1-acyl-sn-glycerol-3-phosphate acyltransferase alpha (AGPAT1, Q95JH2)

Metabolites
Coenzyme A; DG(15:0/20:2(11Z,14Z)/0:0); Dihydroxyacetone phosphate; Eicosadienoyl-CoA; Glycerol 3-phosphate; Hydrogen Ion; LPA(15:0/0:0); NAD; NADH; PA(15:0/20:2(11Z,14Z)); Pentadecanoyl-CoA; Phosphate; TG(15:0/20:2(11Z,14Z)/24:0); Tetracosanoyl-CoA; Water

Reactions and transport
1. NADH + Dihydroxyacetone phosphate + Hydrogen Ion => NAD + Glycerol 3-phosphate; catalyst: Glycerol-3-phosphate dehydrogenase [NAD(+)], cytoplasmic (GPD1)
2. Pentadecanoyl-CoA + Glycerol 3-phosphate => Coenzyme A + LPA(15:0/0:0); catalyst: Dihydroxyacetone phosphate acyltransferase (GNPAT)
3. Transport: LPA(15:0/0:0) [Mitochondrial Outer Membrane] => LPA(15:0/0:0) [Endoplasmic Reticulum Membrane]
4. LPA(15:0/0:0) + Eicosadienoyl-CoA => Coenzyme A + PA(15:0/20:2(11Z,14Z)); catalyst: 1-acyl-sn-glycerol-3-phosphate acyltransferase alpha (AGPAT1)
5. Water + PA(15:0/20:2(11Z,14Z)) => DG(15:0/20:2(11Z,14Z)/0:0) + Phosphate; catalyst: Lipin 1 (LPIN1)
6. Tetracosanoyl-CoA + DG(15:0/20:2(11Z,14Z)/0:0) => Coenzyme A + TG(15:0/20:2(11Z,14Z)/24:0); catalyst: Diacylglycerol O-acyltransferase 1 (DGAT1)

Linked pathways
Glycolysis via Dihydroxyacetone phosphate